One subsystem of Path2Models BMID000000141474, a genome-scale metabolic model of Roseobacter denitrificans (strain ATCC 33942 / OCh 114): 33 reactions and 50 genes.
The model assigns no subsystems; reactions are grouped by the KEGG pathway of their KEGG reaction, so a group may be only a fragment of its pathway. Arrows are two-way because the pipeline did not curate directions.

1. succinyl-CoA:acetoacetate CoA-transferase, EC 2.8.3.5
   acetoacetate + succinyl-CoA(5-) <=> acetoacetyl-CoA(4-) + succinate(2-)  (intracellular)
   Genes: RD1_2130

2. Acetyl-CoA:acetyl-CoA C-acetyltransferase, EC 2.3.1.16, 2.3.1.9
   CoA + acetoacetyl-CoA(4-) <=> 2 acetyl-CoA(4-)  (intracellular)
   Genes: RD1_0025 or RD1_0201 or RD1_3394 or RD1_3972

3. (S)-3-hydroxy-3-methylglutaryl-CoA acetoacetate-lyase (acetyl-CoA-forming), EC 4.1.3.4
   acetoacetate + acetyl-CoA(4-) <=> (3S)-3-hydroxy-3-methylglutaryl-CoA(5-)  (intracellular)
   Genes: RD1_3295 or MetaCyc_GJIZ_3105_MONOMER

4. (S)-3-Hydroxy-3-methylglutaryl-CoA hydro-lyase (trans-3-methylglutaconyl-CoA-forming), EC 4.2.1.18
   H2O + 3-methylglutaconyl-CoA <=> (3S)-3-hydroxy-3-methylglutaryl-CoA(5-)  (intracellular)
   Genes: RD1_3294 or MetaCyc_GJIZ_3104_MONOMER

5. R07600, EC 1.2.4.4
   H(+) + [Dihydrolipoyllysine-residue (2-methylpropanoyl)transferase] S-(2-methylpropanoyl)dihydrolipoyllysine + Thiamine diphosphate <=> 2-Methyl-1-hydroxypropyl-TPP + Enzyme N6-(lipoyl)lysine  (intracellular)
   Genes: RD1_2926

6. R07599, EC 1.2.4.4
   2 H(+) + 3-methyl-2-oxobutanoate + Thiamine diphosphate <=> CO(2) + 2-Methyl-1-hydroxypropyl-TPP  (intracellular)
   Genes: RD1_2926

7. R07603, EC 1.2.4.4
   2 H(+) + (S)-3-methyl-2-oxovalerate + Thiamine diphosphate <=> CO(2) + 2-Methyl-1-hydroxybutyl-TPP  (intracellular)
   Genes: RD1_2926 or RD1_1603 or RD1_2995 or RD1_3670

8. R07604, EC 1.2.4.4
   H(+) + [Dihydrolipoyllysine-residue (2-methylpropanoyl)transferase] S-(2-methylbutanoyl)dihydrolipoyllysine + Thiamine diphosphate <=> 2-Methyl-1-hydroxybutyl-TPP + Enzyme N6-(lipoyl)lysine  (intracellular)
   Genes: RD1_2926 or RD1_1603 or RD1_2995 or RD1_3670

9. enzyme N6-(dihydrolipoyl)lysine:NAD+ oxidoreductase, EC 1.8.1.4
   H(+) + NADH(2-) + Enzyme N6-(lipoyl)lysine <=> dihydrolipoylprotein + NAD(+)  (intracellular)
   Genes: RD1_1603 or RD1_2995 or RD1_3670 or RD1_1608 or RD1_1609 or RD1_2926 or RD1_3011 or RD1_3013 or RD1_3014

10. (S)-2-methylbutanoyl-CoA:enzyme N6-(dihydrolipoyl)lysine S-(2-methylbutanoyl)transferase, EC 2.3.1.168
   dihydrolipoylprotein + 2-methylbutanoyl-CoA <=> CoA + [Dihydrolipoyllysine-residue (2-methylpropanoyl)transferase] S-(2-methylbutanoyl)dihydrolipoyllysine  (intracellular)
   Genes: RD1_1603 or RD1_2926 or RD1_2995 or RD1_3670

11. 3-Hydroxy-2-methylpropanoate:NAD+ oxidoreductase, EC 1.1.1.31, 1.1.1.35
   3-hydroxy-2-isobutyrate + NAD(+) <=> H(+) + NADH(2-) + (S)-methylmalonate semialdehyde  (intracellular)
   Genes: RD1_3973 or RD1_2540 or RD1_2751 or RD1_2991 or RD1_3786 or MetaCyc_GJIZ_2586_MONOMER or MetaCyc_GJIZ_2816_MONOMER or MetaCyc_GJIZ_3570_MONOMER

12. (S)-Methylmalonate semialdehyde:NAD+ oxidoreductase, EC 1.2.1.3
   H2O + NAD(+) + (S)-methylmalonate semialdehyde <=> 2 H(+) + NADH(2-) + methylmalonate(2-)  (intracellular)
   Genes: RD1_0633 or RD1_0660 or RD1_0840

13. (S)-Methylmalonate semialdehyde:NAD+ oxidoreductase (CoA-propanoylating), EC 1.2.1.27
   CoA + NAD(+) + (S)-methylmalonate semialdehyde <=> NADH(2-) + CO(2) + propionyl-CoA(4-)  (intracellular)
   Genes: RD1_2990

14. R07601, EC 1.2.4.4
   2 H(+) + 4-methyl-2-oxopentanoate + Thiamine diphosphate <=> CO(2) + 3-Methyl-1-hydroxybutyl-TPP  (intracellular)
   Genes: RD1_2926

15. R07602, EC 1.2.4.4
   H(+) + [Dihydrolipoyllysine-residue (2-methylpropanoyl)transferase] S-(3-methylbutanoyl)dihydrolipoyllysine + Thiamine diphosphate <=> 3-Methyl-1-hydroxybutyl-TPP + Enzyme N6-(lipoyl)lysine  (intracellular)
   Genes: RD1_2926

16. (2S,3S)-3-hydroxy-2-methylbutanoyl-CoA:NAD+ oxidoreductase, EC 1.1.1.178, 1.1.1.35
   H(+) + NADH(2-) + 2-methylacetoacetyl-CoA(4-) <=> (2S,3S)-3-hydroxy-2-methylbutanoyl-CoA(4-) + NAD(+)  (intracellular)
   Genes: RD1_3973

17. (2S,3S)-3-Hydroxy-2-methylbutanoyl-CoA hydro-liase, EC 4.2.1.17
   H2O + 2-methylbut-2-enoyl-CoA <=> (2S,3S)-3-hydroxy-2-methylbutanoyl-CoA(4-)  (intracellular)
   Genes: RD1_3973

18. L-leucine:NAD+ oxidoreductase (deaminating), EC 1.4.1.9
   H(+) + NADH(2-) + NH4(+) + 4-methyl-2-oxopentanoate <=> L-leucine zwitterion + H2O + NAD(+)  (intracellular)
   Genes: RD1_0553 or RD1_0990 or RD1_1654

19. L-Leucine:2-oxoglutarate aminotransferase, EC 2.6.1.42, 2.6.1.6, 2.6.1.67
   4-methyl-2-oxopentanoate + L-glutamate <=> L-leucine zwitterion + 2-oxoglutarate  (intracellular)
   Genes: RD1_0553 or RD1_0990 or RD1_1654 or MetaCyc_GJIZ_928_MONOMER or MetaCyc_GJIZ_519_MONOMER or MetaCyc_GJIZ_1558_MONOMER

20. L-Valine:2-oxoglutarate aminotransferase, EC 2.6.1.42, 2.6.1.6
   3-methyl-2-oxobutanoate + L-glutamate <=> L-valine zwitterion + 2-oxoglutarate  (intracellular)
   Genes: RD1_0553 or RD1_0990 or RD1_1654 or MetaCyc_GJIZ_928_MONOMER or MetaCyc_GJIZ_519_MONOMER or MetaCyc_GJIZ_1558_MONOMER

21. L-Isoleucine:2-oxoglutarate aminotransferase, EC 2.6.1.42, 2.6.1.67
   2-oxoglutarate + L-isoleucine zwitterion <=> (S)-3-methyl-2-oxovalerate + L-glutamate  (intracellular)
   Genes: RD1_0553 or RD1_0990 or RD1_1654 or MetaCyc_GJIZ_928_MONOMER or MetaCyc_GJIZ_519_MONOMER or MetaCyc_GJIZ_1558_MONOMER

22. L-Isoleucine:oxygen oxidoreductase (deaminating), EC 1.4.3.2
   H2O + L-isoleucine zwitterion + dioxygen <=> NH4(+) + hydrogen peroxide + (S)-3-methyl-2-oxovalerate  (intracellular)
   Genes: RD1_0553 or RD1_0990 or RD1_1654

23. L-Valine:NAD+ oxidoreductase(deaminating), EC 1.4.1.23, 1.4.1.9
   H(+) + NADH(2-) + NH4(+) + 3-methyl-2-oxobutanoate <=> L-valine zwitterion + H2O + NAD(+)  (intracellular)
   Genes: RD1_0553 or RD1_0990 or RD1_1654

24. L-3-amino-isobutanoate:2-oxoglutarate aminotransferase, EC 2.6.1.22
   2-oxoglutarate + (S)-3-aminoisobutyric acid zwitterion <=> L-glutamate + (S)-methylmalonate semialdehyde  (intracellular)
   Genes: RD1_0839 or MetaCyc_GJIZ_784_MONOMER

25. Propanoyl-CoA:carbon-dioxide ligase (ADP-forming), EC 6.4.1.3
   H(+) + (S)-methylmalonyl-CoA(5-) + ADP + phosphate <=> ATP + bicarbonate + propionyl-CoA(4-)  (intracellular)
   Genes: RD1_2028 or RD1_2032

26. 3-Methylcrotonoyl-CoA:carbon-dioxide ligase (ADP-forming), EC 6.4.1.4
   H(+) + ADP + phosphate + 3-methylglutaconyl-CoA <=> ATP + 3-methylbut-2-enoyl-CoA + bicarbonate  (intracellular)
   Genes: RD1_3297 or RD1_3298

27. 3-Hydroxyisopentyl-CoA hydro-lyase, EC 4.2.1.17
   H2O + 3-methylbut-2-enoyl-CoA <=> 3-hydroxyisovaleryl-CoA  (intracellular)
   Genes: RD1_3973

28. 3-methylbutanoyl-CoA:(acceptor) 2,3-oxidoreductase, EC 1.3.8.4, 1.3.8.7, 1.3.99.10, 1.3.99.3
   H(+) + isovaleryl-CoA + FAD <=> H(+) + FADH2 + 3-methylbut-2-enoyl-CoA  (intracellular)
   Genes: RD1_3301 or RD1_0611 or RD1_2065 or RD1_3969

29. (R)-Methylmalonyl-CoA CoA-carbonylmutase, EC 5.4.99.2
   succinyl-CoA(5-) <=> (R)-methylmalonyl-CoA(5-)  (intracellular)
   Genes: RD1_2035

30. Methylmalonyl-CoA epimerase, EC 5.1.99.1
   (R)-methylmalonyl-CoA(5-) <=> (S)-methylmalonyl-CoA(5-)  (intracellular)
   Genes: RD1_1179

31. (S)-3-Hydroxyisobutyryl-CoA hydro-lyase, EC 4.2.1.17
   H2O + methacrylyl-CoA <=> (S)-3-hydroxyisobutyryl-CoA  (intracellular)
   Genes: RD1_3973

32. 2-methylpropanoyl-CoA:(acceptor) 2,3-oxidoreductase, EC 1.3.8.1, 1.3.8.7, 1.3.99.-, 1.3.99.12
   AH2 + methacrylyl-CoA <=> isobutyryl-CoA + an oxidized electron acceptor  (intracellular)
   Genes: RD1_0611 or RD1_2065 or RD1_3969 or RD1_1713 or RD1_3681

33. (S)-2-methylbutanoyl-CoA:acceptor 2,3-oxidoreductase, EC 1.3.8.1, 1.3.8.7, 1.3.99.12, 1.3.99.2, 1.3.99.3
   AH2 + 2-methylbut-2-enoyl-CoA <=> 2-methylbutanoyl-CoA + an oxidized electron acceptor  (intracellular)
   Genes: RD1_0611 or RD1_2065 or RD1_3969 or RD1_1713 or RD1_3681

Subsystem: Valine, leucine and isoleucine degradation